EMBL GEMs Lactobacillus curvatus MRS6: genome-scale metabolic model of Lactobacillus curvatus MRS6
Built automatically with CarveMe from the RefSeq genome (Machado et al. 2018, PMID 30192979).

The model has 1088 reactions, 825 metabolites and 422 genes. Metabolites by compartment: cytosol 591, extracellular space 140, periplasm 94.
The model file names no subsystems; reactions are grouped by the subsystem or pathway that their identifiers have in BiGG, VMH, KEGG or MetaCyc, so a group may be only a fragment of its pathway.

Subsystems (reactions, genes):
- Exchange and demand reactions: 138, 0
- Cell Envelope Biosynthesis: 111, 33
- Glycerophospholipid metabolism: 98, 8
- Transport: 90, 71
- Transport, Inner Membrane: 72, 23
- Nucleotide Salvage Pathway: 66, 31
- Cofactor and Prosthetic Group Biosynthesis: 63, 44
- Alternate Carbon Metabolism: 55, 52
- Transport, extracellular: 35, 17
- Transport, Outer Membrane Porin: 23, 0
- Purine and Pyrimidine Biosynthesis: 21, 21
- Glycolysis / Gluconeogenesis: 21, 25
- Inorganic Ion Transport and Metabolism: 13, 9
- Carbohydrates and related molecules: 11, 9
- Membrane Lipid Metabolism: 10, 7
- Pyruvate metabolism: 10, 12
- Oxidative Phosphorylation: 10, 9
- Nucleotides and nucleic acids: 9, 7
- Methionine Metabolism: 9, 4
- Membrane Metabolism: 9, 1
- Cysteine Metabolism: 8, 6
- Reactions with no subsystem: 8, 5
- Folate Metabolism: 8, 6
- Murein Recycling: 7, 0
- Tyrosine, Tryptophan, and Phenylalanine Metabolism: 7, 6
- Amino acids and related molecules: 7, 2
- Pentose phosphate pathway: 7, 7
- Starch and sucrose metabolism: 6, 5
- Arginine and proline metabolism: 6, 3
- Sterol Biosynthesis: 6, 3
- Glycine and Serine Metabolism: 6, 7
- Valine, leucine, and isoleucine metabolism: 5, 2
- Vitamins and Cofactor Biosynthesis: 5, 2
- Transport, Outer Membrane: 4, 0
- Nucleotide Metabolism: 4, 4
- Alanine and Aspartate Metabolism: 4, 6
- Threonine and Lysine Metabolism: 4, 5
- Aromatic Compound degradation: 4, 1
- Lipopolysaccharide Biosynthesis / Recycling: 4, 0
- Methylglyoxal Metabolism: 3, 4
- ATP-driven transport: 3, 4
- Butanoate metabolism: 3, 1
- Membrane bioenergetics: 3, 2
- Pyrimidine metabolism: 3, 2
- Folate biosynthesis: 3, 0
- Polyprenyl Metabolism: 3, 1
- Fatty Acid Metabolism: 3, 0
- Citric Acid Cycle: 3, 0
- Murein Biosynthesis: 3, 3
- PHAs Metabolism: 2, 0
- Glycerolipid metabolism: 2, 2
- 1 2 Propanediol Catabolism: 2, 2
- Secondary transporters: 2, 1
- Fructose and mannose metabolism: 2, 3
- Energy Metabolism: 2, 0
- Nitrogen metabolism: 2, 0
- Glucan Metabolism: 2, 1
- Central Metabolism: 2, 1
- Anaplerotic Reactions: 2, 3
- NAD Metabolism: 2, 2
- Biomass and maintenance functions: 2, 3
- TCA cycle: 2, 2
- Gluconeogenesis: 2, 0
- Pentose and glucuronate interconversions: 2, 2
- Glycine, serine, alanine, and threonine metabolism: 2, 1
- Xylan Metabolism: 2, 1
- Benzoate degradation: 1, 1
- Urea cycle and metabolism of amino groups: 1, 0
- Carbohydrate Metabolism: 1, 1
- Vitamins & Cofactor Biosynthesis: 1, 1
- Nucleotides: 1, 1
- Purine metabolism (De novo): 1, 2
- beta-Alanine metabolism: 1, 0
- Urea cycle/amino group metabolism: 1, 0
- Alanine, aspartate and glutamate metabolism: 1, 1
- Cellulose Metabolism: 1, 0
- Alternate Carbon and Nitrogen source, Amines and Polyamines Metabolism: 1, 0
- Purine metabolism: 1, 1
- Phenylacetyl-CoA pathway: 1, 0
- Fatty acid synthesis: 1, 0
- Phosphate and sulfur: 1, 0
- Glycolysis: 1, 0
- Galactose metabolism: 1, 2
- Glycine, serine and threonine metabolism: 1, 0
- One carbon pool by folate: 1, 0
- Glutamate metabolism: 1, 1
- Putative Transporters: 1, 1
- Glyoxylate Metabolism: 1, 1
- Glyoxylate and dicarboxylate metabolism: 1, 0
- Calvin cycle/Pentose phosphate pathway: 1, 0
- Laminarine Metabolism: 1, 1
- Inositol Metabolism: 1, 0
- Nicotinate and nicotinamide metabolism: 1, 1
- Other: 1, 0
- Phenylalanine metabolism: 1, 0
- Amino Acid Metabolism: 1, 0
- Propanoate metabolism: 1, 0
- Respiration: 1, 0
- Histidine metabolism: 1, 1
- Pyridoxine Metabolism: 1, 0
- Raffinose Metabolism: 1, 1
- Glycogen and sucrose metabolism: 1, 0
- Lipopolysaccharide biosynthesis: 1, 1
- Thiamine metabolism: 1, 1
- Sulfur metabolism: 1, 0
- Aminosugar metabolism: 1, 1

Biomass reaction Biomass reaction: 0.000215957 10-Formyltetrahydrofolate + 0.497466 L-Alanine + 0.000215957 S-Adenosyl-L-methionine + 0.286451 L-Arginine + 0.233442 L-Asparagine + 0.233442 L-Aspartate + 52.4155 ATP + 0.00504062 Calcium + 0.00504062 Chloride + 0.000557809 Coenzyme A + 9.68419e-05 Co2+ + 0.129292 CTP + 0.000686609 Cu2+ + 0.0886878 L-Cysteine + 0.0253397 DATP + 0.0261638 DCTP + 0.0261638 DGTP + 0.0253397 DTTP + 0.000215957 Flavin adenine dinucleotide oxidized + 0.00650293 Fe2+ + 0.00756142 Fe3+ + 0.254849 L-Glutamine + 0.254849 L-Glutamate + 0.59329 Glycine + 0.208303 GTP + 47.0666 H2O + 0.0917461 L-Histidine + 0.281354 L-Isoleucine + 0.189029 Potassium + 0.436303 L-Leucine + 0.332324 L-Lysine + 0.148832 L-Methionine + 0.00840103 Magnesium + 0.000215957 5,10-Methylenetetrahydrofolate + 0.000669178 Mn2+ + 9.68419e-05 Menaquinol 8 + 0.00177318 Nicotinamide adenine dinucleotide + 0.000432883 Nicotinamide adenine dinucleotide phosphate + 0.179414 L-Phenylalanine + 0.214074 L-Proline + 0.000215957 Pyridoxal 5'-phosphate + 0.000215957 Riboflavin + 0.208977 L-Serine + 0.004201 Sulfate + 0.000215957 5,6,7,8-Tetrahydrofolate + 0.000215957 Thiamine diphosphate + 0.245675 L-Threonine + 0.0550478 L-Tryptophan + 0.133541 L-Tyrosine + 0.0968419 Undecaprenyl-diphospho-N-acetylmuramoyl-(N-acetylglucosamine)-L-ala-D-glu-meso-2,6-diaminopimeloyl-D-ala-D-ala + 0.139553 UTP + 0.409798 L-Valine + 0.000330231 Zinc => 52.2462 ADP + 52.2462 H+ + 52.242 Phosphate + 0.749462 Diphosphate